Path2Models BMID000000141728: Tropane, piperidine and pyridine alkaloid biosynthesis
Organism: Methanosphaerula palustris (strain ATCC BAA-1556 / DSM 19958 / E1-9c)
2 reactions and 4 genes.
The model assigns no subsystems; reactions are grouped by the KEGG pathway of their KEGG reaction, so a group may be only a fragment of its pathway. Arrows are two-way because the pipeline did not curate directions.

- 2-oxoglutarate + L-phenylalanine ⇌ keto-phenylpyruvate + L-glutamate in the intracellular. L-Phenylalanine:2-oxoglutarate aminotransferase (EC 2.6.1.1, 2.6.1.24, 2.6.1.42, 2.6.1.5, 2.6.1.57, 2.6.1.58, 2.6.1.60, 2.6.1.7, 2.6.1.9), encoded by MPAL_RS00345 [Mpal_0067] or MPAL_RS02140 [Mpal_0421] or MPAL_RS12035 [Mpal_2410] or MetaCyc_GI2F_430_MONOMER.
- pyruvate + L-phenylalanine ⇌ keto-phenylpyruvate + L-alanine zwitterion in the intracellular. L-phenylalanine:pyruvate aminotransferase (EC 2.6.1.58), encoded by MPAL_RS00345 [Mpal_0067] or MPAL_RS02140 [Mpal_0421] or MPAL_RS12035 [Mpal_2410].

Genes: MPAL_RS00345, MPAL_RS02140, MPAL_RS12035, MetaCyc_GI2F_430_MONOMER